Alanine, aspartate and glutamate metabolism - Agarivorans sp. Z349TD_7
KEGG pathway agaz00250
Organism: Agarivorans sp. Z349TD_7 (Prokaryotes > Bacteria > other Gammaproteobacteria > Agarivorans)
Derived from the reference map by orthology, which does not show that the pathway is active here.
Only part of this genome's gene assignments is listed here.
Class: Metabolism > Amino acid metabolism

Reactions
  L-Glutamate => L-Glutamine. ATP + L-Glutamate + Ammonia <=> ADP + Orthophosphate + L-Glutamine (R00253, EC 6.3.1.2). Catalysed by glutamine synthetase: glnA (ACRRSZ_05915).
  L-Glutamine => Ammonia + L-Glutamate. L-Glutamine + H2O <=> L-Glutamate + Ammonia (R00256, EC 6.3.5.5). Catalysed by carbamoyl-phosphate synthase large subunit: carB (ACRRSZ_14025); carbamoyl-phosphate synthase small subunit: carA (ACRRSZ_14020).
  L-Glutamine => Carbamoyl phosphate. 2 ATP + L-Glutamine + HCO3- + H2O <=> 2 ADP + Orthophosphate + L-Glutamate + Carbamoyl phosphate (R00575, EC 6.3.5.5). Catalysed by carbamoyl-phosphate synthase large subunit: carB; carbamoyl-phosphate synthase small subunit: carA.
  (S)-1-Pyrroline-5-carboxylate <=> L-Glutamate. (S)-1-Pyrroline-5-carboxylate + NAD+ + 2 H2O <=> L-Glutamate + NADH + H+ (R00707, EC 1.2.1.88). Catalysed by RHH-type transcriptional regulator, proline utilization regulon repressor / proline dehydrogenase / delta 1-pyrroline-5-carboxylate dehydrogenase: putA (ACRRSZ_00655).
  (S)-1-Pyrroline-5-carboxylate <=> L-Glutamate. (S)-1-Pyrroline-5-carboxylate + NADP+ + 2 H2O <=> L-Glutamate + NADPH + H+ (R00708, EC 1.2.1.88). Catalysed by RHH-type transcriptional regulator, proline utilization regulon repressor / proline dehydrogenase / delta 1-pyrroline-5-carboxylate dehydrogenase: putA.
